EMBL GEMs Enhydrobacter aerosaccus ATCC 27094: Pentose phosphate pathway
Organism: Enhydrobacter aerosaccus ATCC 27094
13 reactions and 15 genes.
The model file names no subsystems; reactions are grouped by the subsystem or pathway that their identifiers have in BiGG, VMH, KEGG or MetaCyc, so a group may be only a fragment of its pathway.

1. 2-dehydro-3-deoxy-phosphogluconate aldolase (EDA), EC 4.1.2.55
   2-Dehydro-3-deoxy-D-gluconate 6-phosphate → Glyceraldehyde 3-phosphate + Pyruvate  (cytosol)
   Genes: WP_085933033.1

2. Transaldolase (TALA), EC 2.2.1.2
   Glyceraldehyde 3-phosphate + Sedoheptulose 7-phosphate ⇌ D-Erythrose 4-phosphate + D-Fructose 6-phosphate  (cytosol)
   Genes: WP_085934033.1

3. Sedoheptulose 1,7-bisphosphate D-glyceraldehyde-3-phosphate-lyase (FBA3), EC 4.1.2.13
   Sedoheptulose 1,7-bisphosphate ⇌ Dihydroxyacetone phosphate + D-Erythrose 4-phosphate  (cytosol)

4. Transketolase (TKT2), EC 2.2.1.1
   D-Erythrose 4-phosphate + D-Xylulose 5-phosphate ⇌ D-Fructose 6-phosphate + Glyceraldehyde 3-phosphate  (cytosol)
   Genes: WP_085932426.1 or WP_085936703.1

5. Transketolase (TKT1), EC 2.2.1.1
   Alpha-D-Ribose 5-phosphate + D-Xylulose 5-phosphate ⇌ Glyceraldehyde 3-phosphate + Sedoheptulose 7-phosphate  (cytosol)
   Genes: WP_085932426.1 or WP_085936703.1

6. Phosphofructokinase (s7p) (PFK_3), EC 2.7.1.11
   ATP + Sedoheptulose 7-phosphate → ADP + H+ + Sedoheptulose 1,7-bisphosphate  (cytosol)
   Genes: WP_085937135.1

7. Glucose 6-phosphate dehydrogenase (G6PDH2r), EC 1.1.1.49
   D-Glucose 6-phosphate + Nicotinamide adenine dinucleotide phosphate ⇌ 6-phospho-D-glucono-1,5-lactone + H+ + Nicotinamide adenine dinucleotide phosphate - reduced  (cytosol)
   Genes: WP_085936840.1

8. 6-phosphogluconolactonase (PGL), EC 3.1.1.31
   6-phospho-D-glucono-1,5-lactone + H2O → 6-Phospho-D-gluconate + H+  (cytosol)
   Genes: WP_085933097.1 or WP_085936707.1

9. Phosphogluconate dehydrogenase (GND), EC 1.1.1.44
   6-Phospho-D-gluconate + Nicotinamide adenine dinucleotide phosphate → CO2 + Nicotinamide adenine dinucleotide phosphate - reduced + D-Ribulose 5-phosphate  (cytosol)
   Genes: WP_085934213.1 or WP_085936704.1

10. Ribulose 5-phosphate 3-epimerase (RPE), EC 5.1.3.1
   D-Ribulose 5-phosphate ⇌ D-Xylulose 5-phosphate  (cytosol)
   Genes: WP_085936341.1 or WP_085936706.1

11. Ribose-5-phosphate isomerase (RPI), EC 5.3.1.6
   Alpha-D-Ribose 5-phosphate ⇌ D-Ribulose 5-phosphate  (cytosol)
   Genes: WP_085933118.1 or WP_085934266.1 or WP_085936708.1

12. Glucose 6 phosphate isomerase (G6PI), EC 5.3.1.9
   D-Glucose 6-phosphate ⇌ Beta D glucose 6 phosphate  (cytosol)

13. Beta-D-Glucose-6-phosphate NADP+ 1-oxoreductase (G6PBDH), EC 1.1.1.49
   Nicotinamide adenine dinucleotide phosphate + Beta D glucose 6 phosphate → 6-phospho-D-glucono-1,5-lactone + H+ + Nicotinamide adenine dinucleotide phosphate - reduced  (cytosol)
   Genes: WP_085936840.1

Genes: WP_085933033.1, WP_085936840.1, WP_085934213.1, WP_085936704.1, WP_085937135.1, WP_085933097.1, WP_085936707.1, WP_085936341.1, WP_085936706.1, WP_085933118.1, WP_085934266.1, WP_085936708.1, WP_085934033.1, WP_085932426.1, WP_085936703.1